Mycolic acid biosynthesis - Enterobacter hormaechei CAV1176
KEGG pathway ehm00074
Organism: Enterobacter hormaechei CAV1176 (Prokaryotes > Bacteria > Enterobacteria > Enterobacter)
Genes are placed on KEGG's reference pathway by orthology. The organism may not use every step.
Class: Metabolism > Lipid metabolism

Mycolic acids are alpha-alkyl, beta-hydroxy long-chain fatty acids, which are essential components of the cell walls of mycobacteria and related bacteria such as Nocardia and Rhodococcus. The structures of mycolic acids are composed of a meromycolic chain and an alpha-branch. Functional groups and carbon chain lengths vary depending on the genus, species and strain levels of bacteria. Corynebacteria also synthesize mycolic acids, called corynomycolic acids, which are shorter and less modified than mycobacterial mycolic acids. In mycobacteria, the biosynthetic pathway starts with de novo synthesis and elongation of fatty acids by FAS I and FAS II, respectively. FAS II products undergo further elongation, desaturation and modification to produce meromycolic acids, while carboxylation of very-long-chain acyl-CoA further elongated by FAS I yields carboxyacyl-CoA (alpha-branch). Mycolic beta-ketoester formed by condensation of the activated meromycolic chain and the carboxylated acyl chain, upon reduction, leads to the mature mycolate, TMM (trehalose monomycolate). Mycolyltransferase (Ag85) then catalyzes the transfer of a mycolate from TMM to the cell wall arabinogalactan and to other TMMs to form mAGP and TDM (trehalose dimycolate), respectively.

## Reactions
* Malonyl-CoA + Acyl-carrier protein => Malonyl-[acyl-carrier protein]. Malonyl-CoA + Acyl-carrier protein <=> CoA + Malonyl-[acyl-carrier protein] (R01626, EC 2.3.1.39). Catalysed by [acyl-carrier-protein] S-malonyltransferase: AB284_16725.
* Apo-[acyl-carrier protein] => Acyl-carrier protein. CoA + Apo-[acyl-carrier protein] <=> Adenosine 3',5'-bisphosphate + Acyl-carrier protein (R01625, EC 2.7.8.7). Catalysed by holo-[acyl-carrier protein] synthase: acpS (AB284_08990); enterobactin synthetase component D / holo-[acyl-carrier protein] synthase: AB284_19260.

## Other genes on the map
* /: holo-[acyl-carrier protein] synthase [EC:6.3.2.14 2.7.8.7]
* AB284_03490: acyl carrier protein [K02078]
* AB284_03495: acyl carrier protein [K02078]
* AB284_16715: acyl carrier protein [K02078]
